One subsystem of Gut microbiome atlas model msp_0909, a genome-scale metabolic model of [Clostridium] sp. CAG:768 (metagenomic species pangenome msp_0909): 12 reactions.
The model file names no subsystems; reactions are grouped by the subsystem or pathway that their identifiers have in BiGG, VMH, KEGG or MetaCyc, so a group may be only a fragment of its pathway.

1. 2-Dehydro-3-deoxy-D-octonate-8-phosphate, EC 2.5.1.55, 4.1.2.16
   H2O + Phosphoenolpyruvate + D-Arabinose5-phosphate => Phosphate + H+ + 3-Deoxy-D-manno-octulosonate8-phosphate  (cytosol)

2. 3-Deoxy-D-manno-octulosonate-8-phosphate 8-phosphohydrolase, EC 3.1.3.45
   H2O + 3-Deoxy-D-manno-octulosonate8-phosphate => Phosphate + H+ + KDO  (cytosol)

3. CTP:3-deoxy-D-manno-octulosonate cytidylyltransferase, EC 2.7.7.38
   CTP + KDO => PPi + CMP-KDO  (cytosol)

4. 3-deoxy-D-manno-octulosonic acid transferase, EC 2.-.-.-
   CMP-KDO + Lipid IV(A) <=> CMP + KDO-lipid IV(A)  (cytosol)

5. 3-deoxy-D-manno-octulosonic acid transferase, EC 2.-.-.-
   CMP-KDO + KDO-lipid IV(A) <=> CMP + kdo2-lipid iva  (cytosol)

6. D-glycero-D-manno-hepose 1-phosphate adenyltransferase, EC 2.7.-.-, 2.7.7.-
   ATP + D-Glycero-D-manno-heptose1-phosphate <=> PPi + ADP-D-glycero-D-manno-heptose  (cytosol)

7. D-glycero-D-manno-heptose 7-phosphate kinase, EC 2.7.-.-, 2.7.1.-
   ATP + D-Glycero-D-manno-heptose7-phosphate => ADP + D-Glycero-D-manno-heptose1-7-bisphosphate  (cytosol)

8. (R)-3-Hydroxytetradecanoly-[acyl-carrier-protein]:UDP-N-acetyl-, EC 2.3.1.129
   UDP-N-acetylglucosamine + HMA => UDP-3-O-(beta-hydroxymyristoyl)-N-acetylglucosamine + ACP  (cytosol)

9. UDP-3-O-acetylglucosamine deacetylase, EC 3.5.1.-
   H2O + UDP-3-O-(beta-hydroxymyristoyl)-N-acetylglucosamine => Acetate + UDP-3-O-(beta-hydroxymyristoyl)-D-glucosamine  (cytosol)

10. UDP-3-O-(3-hydroxymyristoyl)glucosamine acyltransferase, EC 2.3.1.-
   UDP-3-O-(beta-hydroxymyristoyl)-D-glucosamine + HMA => H+ + UDP-2,3-bis(3-hydroxytetradecanoyl)glucosamine + ACP  (cytosol)

11. UDP-2,3-bis(3-hydroxytetradecanoyl)-beta-D-glucosamine:2,3-bis-(3-, EC 2.4.1.182
   UDP-2,3-bis(3-hydroxytetradecanoyl)glucosamine + Lipid X <=> UDP + Lipid A disaccharide  (cytosol)

12. ATP:2,3,2',3'-tetrakis(3-hydroxytetradecanoyl)-D-glucosaminyl-beta-, EC 2.7.1.130
   ATP + Lipid A disaccharide => ADP + Lipid IV(A)  (cytosol)

Subsystem: Lipopolysaccharide biosynthesis